Folate Metabolism in an organism or community that the file does not name
Subsystem of lane122s000517_bin.2.s (franciscozorrilla/soil_auxo), a genome-scale metabolic model of an organism or community that the file does not name. It holds 14 reactions and 14 genes.
The model file names no subsystems; reactions are grouped by the subsystem or pathway that their identifiers have in BiGG, VMH, KEGG or MetaCyc, so a group may be only a fragment of its pathway.

- Folate + Nicotinamide adenine dinucleotide phosphate - reduced + H+ -> 7,8-Dihydrofolate + Nicotinamide adenine dinucleotide phosphate in the cytosol. Folate reductase (EC 1.5.1.3), encoded by NODE_1_length_1116566_cov_69_660755_155.
- Glycolaldehyde + H2O + Nicotinamide adenine dinucleotide -> Glycolate + 2 H+ + Nicotinamide adenine dinucleotide - reduced in the cytosol. Glycolaldehyde dehydrogenase (EC 1.2.1.21), encoded by NODE_8_length_245244_cov_72_634833_222.
- 2 Amino 4 hydroxy 6 hydroxymethyl 7 8 dihydropteridine + ATP -> 2 Amino 4 hydroxy 6 hydroxymethyl 7 8 dihydropteridine diphosphate + AMP + H+ in the cytosol. 2-amino-4-hydroxy-6-hydroxymethyldihydropteridine diphosphokinase, encoded by NODE_1_length_1116566_cov_69_660755_445.
- 2 Amino 4 hydroxy 6 hydroxymethyl 7 8 dihydropteridine diphosphate + 4-Aminobenzoate -> Dihydropteroate + Diphosphate in the cytosol. Dihydropteroate synthase (EC 2.5.1.15), encoded by NODE_1_length_1116566_cov_69_660755_444.
- 5-Formyltetrahydrofolate + H+ -> H2O + 5,10-Methenyltetrahydrofolate in the cytosol. Aminomethyltransferase (EC 2.1.2.10), encoded by NODE_3_length_535784_cov_72_801100_491.
- H2O + 5,10-Methenyltetrahydrofolate <-> 10-Formyltetrahydrofolate + H+ in the cytosol. Methenyltetrahydrofolate cyclohydrolase (EC 1.5.1.15, 3.5.4.9), encoded by NODE_2_length_1032879_cov_67_235151_361.
- 10-Formyltetrahydrofolate + H2O -> Formate + H+ + 5,6,7,8-Tetrahydrofolate in the cytosol. Formyltetrahydrofolate deformylase (EC 3.5.1.10), encoded by NODE_10_length_208034_cov_68_149170_193.
- ATP + Formate + 5,6,7,8-Tetrahydrofolate -> 10-Formyltetrahydrofolate + ADP + Phosphate in the cytosol. Formate-tetrahydrofolate ligase (EC 6.3.4.3), encoded by NODE_10_length_208034_cov_68_149170_103.
- Glycine + Nicotinamide adenine dinucleotide + 5,6,7,8-Tetrahydrofolate -> CO2 + 5,10-Methylenetetrahydrofolate + Nicotinamide adenine dinucleotide - reduced + Ammonium in the cytosol. Glycine Cleavage System (EC 1.4.4.2, 1.8.1.4, 2.1.2.10), encoded by NODE_1_length_1116566_cov_69_660755_855 or NODE_8_length_245244_cov_72_634833_216 or (NODE_8_length_245244_cov_72_634833_215 and NODE_8_length_245244_cov_72_634833_216).
- 5,10-Methylenetetrahydrofolate + Nicotinamide adenine dinucleotide phosphate <-> 5,10-Methenyltetrahydrofolate + Nicotinamide adenine dinucleotide phosphate - reduced in the cytosol. Methylenetetrahydrofolate dehydrogenase (NADP) (EC 1.5.1.5), encoded by NODE_2_length_1032879_cov_67_235151_361.
- H2O + 5,10-Methenyltetrahydrofolate -> 5-Formyltetrahydrofolate + H+ in the cytosol. Tetrahydrofolate aminomethyltransferase (EC 2.1.2.10), encoded by NODE_2_length_1032879_cov_67_235151_987.
- 5-Formyltetrahydrofolate + ATP -> ADP + 5,10-Methenyltetrahydrofolate + Phosphate in the cytosol. 5 formethyltetrahydrofolate cyclo ligase (EC 6.3.3.2), encoded by NODE_3_length_535784_cov_72_801100_491.
- 2 H+ + 5,10-Methylenetetrahydrofolate + Nicotinamide adenine dinucleotide - reduced -> 5-Methyltetrahydrofolate + Nicotinamide adenine dinucleotide in the cytosol. 5,10-methylenetetrahydrofolate reductase (NADH) (EC 1.5.1.20), encoded by NODE_1_length_1116566_cov_69_660755_79.
- 2 H+ + 5,10-Methylenetetrahydrofolate + Nicotinamide adenine dinucleotide phosphate - reduced -> 5-Methyltetrahydrofolate + Nicotinamide adenine dinucleotide phosphate in the cytosol. 5 10 methylenetetrahydrofolatereductase  NADPH (EC 1.5.1.20), encoded by NODE_10_length_208034_cov_68_149170_158.